Path2Models BMID000000140313: genome-scale metabolic model of Streptomyces bingchenggensis (strain BCW-1)
Generated automatically from KEGG and MetaCyc with the SuBliMinaL Toolbox for the Path2Models project (PMID 24180668). The file also holds 2511 placeholder transport steps without genes, one for each metabolite, which are not listed.

The model has 2545 reactions, 4957 metabolites and 2818 genes. Metabolites by compartment: intracellular 2462, extracellular 2462, biomass 33.
The model assigns no subsystems; reactions are grouped by the KEGG pathway of their KEGG reaction, so a group may be only a fragment of its pathway. Arrows are two-way because the pipeline did not curate directions.

Subsystems (reactions, genes):
- Reactions with no subsystem: 1067, 1223
- Purine metabolism: 97, 137
- Pyrimidine metabolism: 79, 91
- Porphyrin and chlorophyll metabolism: 64, 65
- Arginine and proline metabolism: 62, 158
- Glycolysis / Gluconeogenesis: 48, 132
- Amino sugar and nucleotide sugar metabolism: 48, 92
- Fatty acid biosynthesis: 46, 79
- Pyruvate metabolism: 43, 124
- Glycine, serine and threonine metabolism: 43, 128
- Glyoxylate and dicarboxylate metabolism: 40, 95
- Methane metabolism: 38, 114
- Cysteine and methionine metabolism: 37, 67
- Carbon fixation pathways in prokaryotes: 35, 129
- Alanine, aspartate and glutamate metabolism: 32, 93
- Starch and sucrose metabolism: 31, 68
- Phenylalanine, tyrosine and tryptophan biosynthesis: 30, 46
- Galactose metabolism: 29, 52
- Pentose phosphate pathway: 28, 90
- Butanoate metabolism: 28, 89
- Phenylalanine metabolism: 28, 103
- Nicotinate and nicotinamide metabolism: 28, 39
- Benzoate degradation: 27, 113
- Citrate cycle (TCA cycle): 26, 62
- Tryptophan metabolism: 26, 66
- Chlorocyclohexane and chlorobenzene degradation: 25, 19
- Aminoacyl-tRNA biosynthesis: 25, 60
- Tyrosine metabolism: 24, 53
- Pantothenate and CoA biosynthesis: 24, 53
- Valine, leucine and isoleucine biosynthesis: 24, 39
- Valine, leucine and isoleucine degradation: 23, 53
- Carbon fixation in photosynthetic organisms: 22, 64
- Propanoate metabolism: 22, 70
- Fatty acid degradation: 22, 105
- One carbon pool by folate: 22, 32
- Fructose and mannose metabolism: 21, 47
- Ubiquinone and other terpenoid-quinone biosynthesis: 21, 22
- Folate biosynthesis: 21, 28
- Aminobenzoate degradation: 20, 41
- Glutathione metabolism: 19, 40
- Streptomycin biosynthesis: 19, 38
- Terpenoid backbone biosynthesis: 18, 37
- Nitrogen metabolism: 18, 60
- Glycerophospholipid metabolism: 18, 38
- Histidine metabolism: 17, 31
- Vitamin B6 metabolism: 17, 21
- Lysine biosynthesis: 16, 52
- Biotin metabolism: 16, 35
- Inositol phosphate metabolism: 15, 32
- Fatty acid elongation: 15, 35
- Sulfur metabolism: 15, 28
- Peptidoglycan biosynthesis: 15, 21
- Biosynthesis of unsaturated fatty acids: 14, 39
- Xylene degradation: 14, 46
- Pentose and glucuronate interconversions: 13, 28
- beta-Alanine metabolism: 13, 28
- Riboflavin metabolism: 13, 29
- Phenylpropanoid biosynthesis: 13, 15
- Cyanoamino acid metabolism: 12, 41
- Lysine degradation: 11, 42
- Taurine and hypotaurine metabolism: 11, 26
- Thiamine metabolism: 11, 15
- Limonene and pinene degradation: 11, 8
- Toluene degradation: 10, 26
- alpha-Linolenic acid metabolism: 10, 26
- Ascorbate and aldarate metabolism: 9, 19
- Glycerolipid metabolism: 9, 32
- Dioxin degradation: 9, 44
- Chloroalkane and chloroalkene degradation: 9, 15
- Selenocompound metabolism: 9, 16
- Sesquiterpenoid and triterpenoid biosynthesis: 9, 9
- Styrene degradation: 8, 24
- Steroid degradation: 8, 6
- D-Glutamine and D-glutamate metabolism: 7, 37
- C5-Branched dibasic acid metabolism: 7, 16
- Tropane, piperidine and pyridine alkaloid biosynthesis: 6, 8
- Lipoic acid metabolism: 6, 4
- Carotenoid biosynthesis: 6, 5
- Biosynthesis of type II polyketide backbone: 6, 5
- Biosynthesis of type II polyketide products: 6, 9
- Atrazine degradation: 5, 10
- Caprolactam degradation: 5, 20
- Fluorobenzoate degradation: 5, 5
- Synthesis and degradation of ketone bodies: 4, 14
- Isoquinoline alkaloid biosynthesis: 4, 6
- Polyketide sugar unit biosynthesis: 4, 21
- Biosynthesis of vancomycin group antibiotics: 4, 7
- Arachidonic acid metabolism: 4, 6
- Nitrotoluene degradation: 4, 8
- Retinol metabolism: 4, 10
- Glycosaminoglycan degradation: 4, 6
- Betalain biosynthesis: 4, 1
- Glucosinolate biosynthesis: 3, 7
- Geraniol degradation: 3, 6
- Penicillin and cephalosporin biosynthesis: 3, 9
- Polycyclic aromatic hydrocarbon degradation: 3, 5
- D-Alanine metabolism: 3, 5
- Butirosin and neomycin biosynthesis: 3, 21
- N-Glycan biosynthesis: 3, 2
- D-Arginine and D-ornithine metabolism: 3, 0
- Biosynthesis of siderophore group nonribosomal peptides: 3, 1
- Novobiocin biosynthesis: 2, 5
- Sphingolipid metabolism: 2, 8
- Naphthalene degradation: 2, 4
- Primary bile acid biosynthesis: 2, 2
- Ether lipid metabolism: 2, 1
- Zeatin biosynthesis: 2, 2
- Glycosphingolipid biosynthesis - ganglio series: 2, 4
- Steroid biosynthesis: 2, 1
- Linoleic acid metabolism: 2, 3
- Monoterpenoid biosynthesis: 2, 0
- Benzoxazinoid biosynthesis: 1, 3
- Tetracycline biosynthesis: 1, 6
- Aflatoxin biosynthesis: 1, 6
- Lipopolysaccharide biosynthesis: 1, 2
- Ethylbenzene degradation: 1, 3
- Steroid hormone biosynthesis: 1, 2
- Phosphonate and phosphinate metabolism: 1, 2
- Biosynthesis of ansamycins: 1, 4
- Caffeine metabolism: 1, 1
- Flavonoid biosynthesis: 1, 1
- Stilbenoid, diarylheptanoid and gingerol biosynthesis: 1, 1
- Indole alkaloid biosynthesis: 1, 1

Biomass reaction BIOMASS_REACTION: glycine + L-tyrosine zwitterion + L-aspartate(1-) + L-lysinium(1+) + L-threonine zwitterion + L-isoleucine zwitterion + L-leucine zwitterion + L-valine zwitterion + L-argininium(1+) + L-asparagine zwitterion + glutamate(1-) + L-glutamine zwitterion + L-proline + L-histidine zwitterion + L-alanine zwitterion + L-serine + L-cysteine zwitterion + L-methionine zwitterion + L-phenylalanine + L-tryptophan zwitterion + AMP + GMP(3-) + CMP + UMP(2-) + dAMP + dGMP(2-) + dCMP(2-) + dTMP + glycogen + ATP => ADP + phosphate + biomass